Aminosugar metabolism in an organism or community that the file does not name
Subsystem of Tepidimicrobiaceae_MAG_12_testmultiplegenomes (TheMEMOLab/SalmonMicrobialGenomeAtlas_SMGA), a genome-scale metabolic model of an organism or community that the file does not name. It holds 7 reactions and 7 genes.

- D-Fructose 6-phosphate + L-glutamine -> D-Glucosamine 6-phosphate + L-glutamate in the cytosol. Glutamine-Fructose-6-Phosphate Transaminase (EC 2.6.1.16), encoded by Tepidimicrobiaceae_MAG_12__testmultiplegenomes.RAST.CDS.1321.
- N-Acetyl-D-glucosamine 1-phosphate + H+ + UTP -> Diphosphate + UDP-N-acetyl-alpha-D-glucosamine(2-) in the cytosol. UDP-N-Acetylglucosamine Diphosphorylase (EC 2.7.7.23), encoded by (Tepidimicrobiaceae_MAG_12__testmultiplegenomes.RAST.CDS.875 or Tepidimicrobiaceae_MAG_12__testmultiplegenomes.RAST.CDS.1263) and (Tepidimicrobiaceae_MAG_12__testmultiplegenomes.RAST.CDS.1263 or Tepidimicrobiaceae_MAG_12__testmultiplegenomes.RAST.CDS.875).
- UDP-N-acetyl-alpha-D-glucosamine(2-) <-> UDP-N-acetyl-D-mannosamine in the cytosol. UDP-N-acetylglucosamine 2-epimerase (EC 5.1.3.14), encoded by Tepidimicrobiaceae_MAG_12__testmultiplegenomes.RAST.CDS.1624.
- UDP-N-acetyl-D-mannosamine + Undecaprenyl diphospho N-acetyl-glucosamine <-> N-Acetyl-beta-D-mannosaminyl-1,4-N-acetyl-D- glucosaminyldiphosphoundecaprenol + H+ + UDP in the cytosol. beta-1,4-N-acetylmannosaminyltransferase, encoded by Tepidimicrobiaceae_MAG_12__testmultiplegenomes.RAST.CDS.1346.
- H2O + UDP-N-acetyl-alpha-D-glucosamine(2-) <-> N-acetyl-D-mannosamine + H+ + UDP in the cytosol. UDP-N-acetyl-D-glucosamine 2-epimerase (Hydrolysis) (EC 3.2.1.183, 5.1.3.14, 5.1.3.7), encoded by Tepidimicrobiaceae_MAG_12__testmultiplegenomes.RAST.CDS.1624.
- (R)-3-Hydroxytetradecanoyl-[acyl-carrier protein] + UDP-N-acetyl-alpha-D-glucosamine(2-) <-> acyl carrier protein + UDP-3-O-(3-hydroxytetradecanoyl)-N-acetylglucosamine in the cytosol. UDP-N-acetylglucosamine acyltransferase (EC 2.3.1.129), encoded by Tepidimicrobiaceae_MAG_12__testmultiplegenomes.RAST.CDS.1651.
- Phosphoenolpyruvate + UDP-N-acetyl-alpha-D-glucosamine(2-) <-> phosphate + UDP-N-acetyl-3-O-(1-carboxyvinyl)-D-glucosamine in the cytosol. UDP-N-acetylglucosamine 1-carboxyvinyltransferase (EC 2.5.1.7), encoded by Tepidimicrobiaceae_MAG_12__testmultiplegenomes.RAST.CDS.745.

Genes: Tepidimicrobiaceae_MAG_12__testmultiplegenomes.RAST.CDS.1321, Tepidimicrobiaceae_MAG_12__testmultiplegenomes.RAST.CDS.1346, Tepidimicrobiaceae_MAG_12__testmultiplegenomes.RAST.CDS.1624, Tepidimicrobiaceae_MAG_12__testmultiplegenomes.RAST.CDS.1651, Tepidimicrobiaceae_MAG_12__testmultiplegenomes.RAST.CDS.745, Tepidimicrobiaceae_MAG_12__testmultiplegenomes.RAST.CDS.875, Tepidimicrobiaceae_MAG_12__testmultiplegenomes.RAST.CDS.1263